BOFsensitivity_Yl (jdtibochab/sensitivityAnalysis): Vitamin B6 metabolism
Organism: an organism or community that the file does not name
13 reactions and 7 genes.

1. Pyridoxal 5-phosphate synthase (PYDXS), EC 4.3.3.6
   D-glyceraldehyde 3-phosphate + L-Glutamine + D-Ribulose 5-phosphate => L-Glutamate + H+ + 3 H2O + Phosphate + Pyridoxal phosphate  (cytosol)
   Genes: maker_Scaffold_1839-snap-gene-0.18

2. Pyridoxal-5'-phosphate phosphohydrolase (PYDXPP), EC 3.1.3.74
   H2O + Pyridoxal phosphate => Phosphate + Pyridoxal  (cytosol)
   Genes: genemark_Scaffold_803-abinit-gene-0.16

3. Pyridoxal:oxygen 4-oxidoreductase (PYDXDH), EC 1.2.3.8
   H2O + O2 + Pyridoxal => 4-Pyridoxate + H+ + Hydrogen peroxide  (cytosol)

4. ATP:pyridoxal 5'-phosphotransferase (PYDXK), EC 2.7.1.35
   ATP + Pyridoxal => ADP + H+ + Pyridoxal phosphate  (cytosol)
   Genes: maker_Scaffold_34-snap-gene-0.158

5. Pyridoxine:NADP+ 4-oxidoreductase (PYDXOR), EC 1.1.1.65
   H+ + NADPH + Pyridoxal <=> NADP+ + Pyridoxine  (cytosol)
   Genes: augustus_masked_Scaffold_141-abinit-gene-0.10 or maker_Scaffold_311-augustus-gene-0.71

6. ATP:pyridoxine 5'-phosphotransferase (PYDXNK), EC 2.7.1.35
   ATP + Pyridoxine => ADP + H+ + Pyridoxine phosphate  (cytosol)
   Genes: maker_Scaffold_34-snap-gene-0.158

7. Pyridoxine 5-phosphate:oxygen oxidoreductase (PDX5POi), EC 1.4.3.5
   O2 + Pyridoxine phosphate => Hydrogen peroxide + Pyridoxal phosphate  (cytosol)
   Genes: (maker_Scaffold_591-augustus-gene-0.61) or (maker_Scaffold_593-augustus-gene-0.84)

8. Pyridoxine-5'-phosphate phosphohydrolase (PDXPP), EC 3.1.3.74
   H2O + Pyridoxine phosphate => Phosphate + Pyridoxine  (cytosol)
   Genes: genemark_Scaffold_803-abinit-gene-0.16

9. Pyridoxine:oxygen oxidoreductase (deaminating) (PYDXNO), EC 1.1.3.12, 1.4.3.5
   O2 + Pyridoxine => Hydrogen peroxide + Pyridoxal  (cytosol)
   Genes: (maker_Scaffold_591-augustus-gene-0.61) or (maker_Scaffold_593-augustus-gene-0.84)

10. Pyridoxamine-5'-phosphate:oxygen oxidoreductase (deaminating) (PYAM5PO), EC 1.4.3.5
   H2O + O2 + Pyridoxamine phosphate => Hydrogen peroxide + Ammonium + Pyridoxal phosphate  (cytosol)
   Genes: (maker_Scaffold_591-augustus-gene-0.61) or (maker_Scaffold_593-augustus-gene-0.84)

11. Pyridoxamine-5'-phosphate phosphohydrolase (PYAMPP)
   H2O + Pyridoxamine phosphate => Phosphate + Pyridoxamine  (cytosol)
   Genes: genemark_Scaffold_803-abinit-gene-0.16

12. ATP:pyridoxal 5'-phosphotransferase (PYDAMK), EC 2.7.1.35
   ATP + Pyridoxamine => ADP + H+ + Pyridoxamine phosphate  (cytosol)
   Genes: maker_Scaffold_34-snap-gene-0.158

13. Pyridoxamine:oxygen oxidoreductase (deaminating) (PYDXO), EC 1.4.3.5
   H2O + O2 + Pyridoxamine => Hydrogen peroxide + Ammonium + Pyridoxal  (cytosol)
   Genes: (maker_Scaffold_591-augustus-gene-0.61) or (maker_Scaffold_593-augustus-gene-0.84)